Biotin metabolism in [Eubacterium] sp. 36 13 & CAG:86 & RUG185 (metagenomic species pangenome msp_0227)
Subsystem of Gut microbiome atlas model msp_0227, a genome-scale metabolic model of [Eubacterium] sp. 36 13 & CAG:86 & RUG185 (metagenomic species pangenome msp_0227). It holds 3 reactions.
The model file names no subsystems; reactions are grouped by the subsystem or pathway that their identifiers have in BiGG, VMH, KEGG or MetaCyc, so a group may be only a fragment of its pathway.

reaction | equation | compartment | EC | gene rule | PMID
rxn00792: Biotin:CoA ligase (AMP-forming) | PPi + Biotinyl-5-AMP -> ATP + H+ + BIOT | cytosol | 6.2.1.11, 6.3.4.9, 6.3.4.10, 6.3.4.11, 6.3.4.15 | - | -
rxn02277: 7,8-Diaminononanoate:carbon-dioxide cyclo-ligase | ATP + CO2 + 7-8-Diaminononanoate -> ADP + Phosphate + 3 H+ + Dethiobiotin | cytosol | 6.3.3.3 | - | -
rxn06864: Biotinyl-5'-AMP:apo-[carboxylase] ligase (AMP-forming) | Biotinyl-5-AMP + Apo-[carboxylase] -> AMP + Holo-[carboxylase] | cytosol | 6.3.4.9, 6.3.4.10, 6.3.4.11, 6.3.4.15 | - | -